A KEGG organism pathway
Organism: Lacticaseibacillus paracasei Zhang (Prokaryotes > Bacteria > Bacilli > Lacticaseibacillus)
The steps and any description are KEGG's general ones. This genome's genes are matched to them by orthology.

Genes
  LCAZH_2268: NADH dehydrogenase, FAD-containing subunit [K03885; EC 1.6.5.9]
  LCAZH_0015: cytochrome bd-type quinol oxidase subunit 1 [K00425; EC 7.1.1.7]
  LCAZH_2170: cytochrome bd-type quinol oxidase subunit 1 [K00425; EC 7.1.1.7]
  LCAZH_0016: cytochrome d ubiquinol oxidase subunit II [K00426; EC 7.1.1.7]
  LCAZH_2169: cytochrome bd-type quinol oxidase subunit 2 [K00426; EC 7.1.1.7]
  LCAZH_1153: ATP synthase F0F1 subunit alpha [K02111; EC 7.1.2.2, 7.2.2.1]
  LCAZH_1155: ATP synthase F0F1 subunit beta [K02112; EC 7.1.2.2, 7.2.2.1]
  LCAZH_1154: ATP synthase F0F1 subunit gamma [K02115]
  LCAZH_1152: ATP synthase F0F1 subunit delta [K02113]
  LCAZH_1156: ATP synthase F0F1 subunit epsilon [K02114]
  LCAZH_1149: ATP synthase F0F1 subunit A [K02108]
  LCAZH_1151: ATP synthase F0F1 subunit B [K02109]
  LCAZH_1150: ATP synthase F0F1 subunit C [K02110]
  LCAZH_0133: cation transport ATPase [K01535; EC 7.1.2.1]
  LCAZH_2411: cadmium-/manganese-transporting P-type ATPase [K01535; EC 7.1.2.1]
  LCAZH_1515: inorganic pyrophosphatase [K01507; EC 3.6.1.1]
  LCAZH_1400: inorganic pyrophosphatase/exopolyphosphatase [K15986; EC 3.6.1.1]
  LCAZH_2582: polyphosphate kinase [K00937; EC 2.7.4.1]

Name of this pathway: Oxidative phosphorylation - Lacticaseibacillus paracasei Zhang
KEGG pathway lcz00190
Class: Metabolism > Energy metabolism

Modules complete in this genome
  F-type ATPase, prokaryotes and chloroplasts (M00157)
